# Biosynthesis of cofactors - Bacillus aerophilus (part 1 of 2)
KEGG pathway baer01240
Organism: Bacillus aerophilus (Prokaryotes > Bacteria > Bacilli > Bacillus)
Genes are placed on KEGG's reference pathway by orthology. The organism may not use every step.
Class: Pathway map

## Riboflavin biosynthesis, plants and bacteria, GTP => riboflavin/FMN/FAD (module M00125, complete in this genome)
(1) GTP => 2,5-Diamino-6-(5-phospho-D-ribosylamino)pyrimidin-4(3H)-one. GTP + 4 H2O <=> Formate + 2,5-Diamino-6-(5-phospho-D-ribosylamino)pyrimidin-4(3H)-one + 2 Orthophosphate (R00425, EC 3.5.4.25). Catalysed by GTP cyclohydrolase II: BAE_06490, BAE_11240, BAE_13240.
(2) 2,5-Diamino-6-(5-phospho-D-ribosylamino)pyrimidin-4(3H)-one => 5-Amino-6-(5'-phosphoribosylamino)uracil. 2,5-Diamino-6-(5-phospho-D-ribosylamino)pyrimidin-4(3H)-one + H2O <=> 5-Amino-6-(5'-phosphoribosylamino)uracil + Ammonia (R03459, EC 3.5.4.26). Catalysed by diaminohydroxyphosphoribosylaminopyrimidine deaminase / 5-amino-6-(5-phosphoribosylamino)uracil reductase: ribD (BAE_06495), ribD (BAE_11255).
(3) 5-Amino-6-(5'-phosphoribosylamino)uracil => 5-Amino-6-(5'-phospho-D-ribitylamino)uracil. 5-Amino-6-(5'-phospho-D-ribitylamino)uracil + NADP+ <=> 5-Amino-6-(5'-phosphoribosylamino)uracil + NADPH + H+ (R03458, EC 1.1.1.193). Catalysed by diaminohydroxyphosphoribosylaminopyrimidine deaminase / 5-amino-6-(5-phosphoribosylamino)uracil reductase: ribD.
(4) 5-Amino-6-(5'-phospho-D-ribitylamino)uracil => 5-Amino-6-(1-D-ribitylamino)uracil. 5-Amino-6-(5'-phospho-D-ribitylamino)uracil + H2O <=> 5-Amino-6-(1-D-ribitylamino)uracil + Orthophosphate (R07280, EC 3.1.3.104). Catalysed by 5-amino-6-(5-phospho-D-ribitylamino)uracil phosphatase: BAE_13095.
(5) New starting compound: D-Ribulose 5-phosphate => L-3,4-Dihydroxybutan-2-one 4-phosphate. D-Ribulose 5-phosphate <=> L-3,4-Dihydroxybutan-2-one 4-phosphate + Formate (R07281, EC 4.1.99.12). Catalysed by 3,4-dihydroxy 2-butanone 4-phosphate synthase: ribB (BAE_18210).
(6) 5-Amino-6-(1-D-ribitylamino)uracil + L-3,4-Dihydroxybutan-2-one 4-phosphate => 6,7-Dimethyl-8-(D-ribityl)lumazine. 5-Amino-6-(1-D-ribitylamino)uracil + L-3,4-Dihydroxybutan-2-one 4-phosphate <=> 6,7-Dimethyl-8-(D-ribityl)lumazine + 2 H2O + Orthophosphate (R04457, EC 2.5.1.78). Catalysed by 6,7-dimethyl-8-ribityllumazine synthase: BAE_18205.
(7) 6,7-Dimethyl-8-(D-ribityl)lumazine => Riboflavin. 2 6,7-Dimethyl-8-(D-ribityl)lumazine <=> Riboflavin + 5-Amino-6-(1-D-ribitylamino)uracil (R00066, EC 2.5.1.9). Catalysed by riboflavin synthase: BAE_18215.
(8) Riboflavin => FMN. ATP + Riboflavin <=> ADP + FMN (R00549, EC 2.7.1.26). Catalysed by riboflavin kinase / FMN adenylyltransferase: BAE_15750.
(9) FMN => FAD. ATP + FMN <=> Diphosphate + FAD (R00161, EC 2.7.7.2). Catalysed by riboflavin kinase / FMN adenylyltransferase: BAE_15750.

## Menaquinone biosynthesis, chorismate (+ polyprenyl-PP) => menaquinol (module M00116, complete in this genome)
(1) Chorismate <=> Isochorismate (R01717, EC 5.4.4.2). Catalysed by menaquinone-specific isochorismate synthase: BAE_02130.
(2) Isochorismate => 2-Succinyl-5-enolpyruvyl-6-hydroxy-3-cyclohexene-1-carboxylate. Isochorismate + 2-Oxoglutarate <=> 2-Succinyl-5-enolpyruvyl-6-hydroxy-3-cyclohexene-1-carboxylate + CO2 (R08165, EC 2.2.1.9). Catalysed by 2-succinyl-5-enolpyruvyl-6-hydroxy-3-cyclohexene-1-carboxylate synthase: BAE_02125.
(3) 2-Succinyl-5-enolpyruvyl-6-hydroxy-3-cyclohexene-1-carboxylate => (1R,6R)-6-Hydroxy-2-succinylcyclohexa-2,4-diene-1-carboxylate. 2-Succinyl-5-enolpyruvyl-6-hydroxy-3-cyclohexene-1-carboxylate <=> (1R,6R)-6-Hydroxy-2-succinylcyclohexa-2,4-diene-1-carboxylate + Pyruvate (R08166, EC 4.2.99.20). Catalysed by 2-succinyl-6-hydroxy-2,4-cyclohexadiene-1-carboxylate synthase: menH (BAE_02120).
(4) (1R,6R)-6-Hydroxy-2-succinylcyclohexa-2,4-diene-1-carboxylate => 2-Succinylbenzoate. 2-Succinylbenzoate + H2O <=> (1R,6R)-6-Hydroxy-2-succinylcyclohexa-2,4-diene-1-carboxylate (R04031, EC 4.2.1.113). Catalysed by o-succinylbenzoate synthase: menC (BAE_02105).
(5) 2-Succinylbenzoate => 2-Succinylbenzoyl-CoA. ATP + 2-Succinylbenzoate + CoA <=> AMP + Diphosphate + 2-Succinylbenzoyl-CoA (R04030, EC 6.2.1.26). Catalysed by o-succinylbenzoate---CoA ligase: menE (BAE_02110).
(6) 2-Succinylbenzoyl-CoA => 1,4-Dihydroxy-2-naphthoyl-CoA. 2-Succinylbenzoyl-CoA <=> 1,4-Dihydroxy-2-naphthoyl-CoA + H2O (R07263, EC 4.1.3.36). Catalysed by naphthoate synthase: BAE_02115.
(7) 1,4-Dihydroxy-2-naphthoyl-CoA => 1,4-Dihydroxy-2-naphthoate. 1,4-Dihydroxy-2-naphthoyl-CoA + H2O <=> 1,4-Dihydroxy-2-naphthoate + CoA (R07262, EC 3.1.2.28). Catalysed by 1,4-dihydroxy-2-naphthoyl-CoA hydrolase: BAE_02805.
(8) 1,4-Dihydroxy-2-naphthoate + all-trans-Polyprenyl diphosphate => Demethylmenaquinol. all-trans-Polyprenyl diphosphate + 1,4-Dihydroxy-2-naphthoate <=> Demethylmenaquinol + Diphosphate + CO2 (R10757, EC 2.5.1.74). Catalysed by 1,4-dihydroxy-2-naphthoate polyprenyltransferase: BAE_02135.
(9) Demethylmenaquinol => Menaquinol. Demethylmenaquinol + S-Adenosyl-L-methionine <=> Menaquinol + S-Adenosyl-L-homocysteine (R09736, EC 2.1.1.163). Catalysed by demethylmenaquinone methyltransferase / 2-methoxy-6-polyprenyl-1,4-benzoquinol methylase: BAE_17930.

## Heme biosynthesis, bacteria, glutamyl-tRNA => coproporphyrin III => heme (module M00926, complete in this genome)
(1) L-Glutamyl-tRNA(Glu) => (S)-4-Amino-5-oxopentanoate. L-Glutamyl-tRNA(Glu) + NADPH + H+ <=> (S)-4-Amino-5-oxopentanoate + tRNA(Glu) + NADP+ (R04109, EC 1.2.1.70). Catalysed by glutamyl-tRNA reductase: BAE_00785.
(2) (S)-4-Amino-5-oxopentanoate => 5-Aminolevulinate. 5-Aminolevulinate <=> (S)-4-Amino-5-oxopentanoate (R02272, EC 5.4.3.8). Catalysed by glutamate-1-semialdehyde 2,1-aminomutase: hemL (BAE_00760), BAE_11870.
(3) 5-Aminolevulinate => Porphobilinogen. 2 5-Aminolevulinate <=> Porphobilinogen + 2 H2O (R00036, EC 4.2.1.24). Catalysed by porphobilinogen synthase: BAE_00765.
(4) Porphobilinogen => Hydroxymethylbilane. 4 Porphobilinogen + H2O <=> Hydroxymethylbilane + 4 Ammonia (R00084, EC 2.5.1.61). Catalysed by hydroxymethylbilane synthase: BAE_00775.
(5) Hydroxymethylbilane => Uroporphyrinogen III. Hydroxymethylbilane <=> Uroporphyrinogen III + H2O (R03165, EC 4.2.1.75). Catalysed by uroporphyrinogen-III synthase: BAE_00770, BAE_16880.
(6) Uroporphyrinogen III => Coproporphyrinogen III. Uroporphyrinogen III <=> Coproporphyrinogen III + 4 CO2 (R03197, EC 4.1.1.37). Catalysed by uroporphyrinogen decarboxylase: BAE_12660.
(7) Coproporphyrinogen III => Coproporphyrin III. Coproporphyrinogen III + 3 Oxygen <=> Coproporphyrin III + 3 Hydrogen peroxide (R04178, EC 1.3.3.15). Catalysed by protoporphyrinogen/coproporphyrinogen III oxidase: BAE_12670.
(8) Coproporphyrin III => Fe-coproporphyrin III. Fe-coproporphyrin III + 2 H+ <=> Coproporphyrin III + Fe2+ (R11329, EC 4.99.1.9). Catalysed by protoporphyrin/coproporphyrin ferrochelatase: hemH (BAE_12665).
(9) Fe-coproporphyrin III => Heme. Fe-coproporphyrin III + 2 Hydrogen peroxide <=> Heme + 2 CO2 + 4 H2O (R11522, EC 1.3.98.5). Catalysed by hydrogen peroxide-dependent heme synthase: BAE_05945.

## Thiamine biosynthesis, prokaryotes, AIR (+ DXP/glycine) => TMP/TPP (module M00895, complete in this genome)
(1) Sulfur-carrier protein => Adenylyl-[sulfur-carrier protein]. Sulfur-carrier protein + ATP <=> Adenylyl-[sulfur-carrier protein] + Diphosphate (R07459, EC 2.7.7.73). Catalysed by sulfur carrier protein ThiS adenylyltransferase: BAE_13425.
(2) Adenylyl-[sulfur-carrier protein] => Thiocarboxy-[sulfur-carrier protein]. [Enzyme]-S-sulfanylcysteine + Adenylyl-[sulfur-carrier protein] + Reduced acceptor <=> AMP + Thiocarboxy-[sulfur-carrier protein] + [Enzyme]-cysteine + Acceptor (R07461, EC 2.8.1.4). Catalysed by tRNA uracil 4-sulfurtransferase: BAE_01500.
(3) New starting compound: Glycine => Iminoglycine. Glycine + Oxygen <=> Iminoglycine + Hydrogen peroxide (R07463, EC 1.4.3.19). Catalysed by glycine oxidase: thiO (BAE_13410).
(4) 1-Deoxy-D-xylulose 5-phosphate + Iminoglycine + Thiocarboxy-[sulfur-carrier protein] => 2-[(2R,5Z)-2-Carboxy-4-methylthiazol-5(2H)-ylidene]ethyl phosphate. 1-Deoxy-D-xylulose 5-phosphate + Iminoglycine + Thiocarboxy-[sulfur-carrier protein] <=> 2-[(2R,5Z)-2-Carboxy-4-methylthiazol-5(2H)-ylidene]ethyl phosphate + Sulfur-carrier protein + 2 H2O (R10247, EC 2.8.1.10). Catalysed by thiazole synthase: BAE_13420.
(5) 2-[(2R,5Z)-2-Carboxy-4-methylthiazol-5(2H)-ylidene]ethyl phosphate <=> 2-(2-Carboxy-4-methylthiazol-5-yl)ethyl phosphate (R09977, EC 5.3.99.10). Catalysed by thiazole tautomerase (transcriptional regulator TenI): BAE_13405.
(6) New starting compound: Aminoimidazole ribotide => 4-Amino-2-methyl-5-(phosphooxymethyl)pyrimidine. Aminoimidazole ribotide + S-Adenosyl-L-methionine <=> 4-Amino-2-methyl-5-(phosphooxymethyl)pyrimidine + 5'-Deoxyadenosine + L-Methionine + Formate + CO (R03472, EC 4.1.99.17). Catalysed by phosphomethylpyrimidine synthase: BAE_00600.
(7) 4-Amino-2-methyl-5-(phosphooxymethyl)pyrimidine => 4-Amino-5-hydroxymethyl-2-methylpyrimidine diphosphate. ATP + 4-Amino-2-methyl-5-(phosphooxymethyl)pyrimidine <=> ADP + 4-Amino-5-hydroxymethyl-2-methylpyrimidine diphosphate (R04509, EC 2.7.4.7). Catalysed by hydroxymethylpyrimidine/phosphomethylpyrimidine kinase: thiD (BAE_13430).
(8) 4-Amino-5-hydroxymethyl-2-methylpyrimidine diphosphate + 2-(2-Carboxy-4-methylthiazol-5-yl)ethyl phosphate => Thiamin monophosphate. 4-Amino-5-hydroxymethyl-2-methylpyrimidine diphosphate + 2-(2-Carboxy-4-methylthiazol-5-yl)ethyl phosphate <=> Thiamin monophosphate + Diphosphate + CO2 (R10712, EC 2.5.1.3). Catalysed by thiamine-phosphate pyrophosphorylase: BAE_06255.
(9) Thiamin monophosphate => Thiamin diphosphate. ATP + Thiamin monophosphate <=> ADP + Thiamin diphosphate (R00617, EC 2.7.4.16). Catalysed by thiamine-monophosphate kinase: BAE_10525.

## Siroheme biosynthesis, glutamyl-tRNA => siroheme (module M00846, complete in this genome)
(1) L-Glutamyl-tRNA(Glu) => (S)-4-Amino-5-oxopentanoate. Reaction R04109 (BAE_00785), as in step 1 of module M00926.
(2) (S)-4-Amino-5-oxopentanoate => 5-Aminolevulinate. Reaction R02272 (hemL, BAE_11870), as in step 2 of module M00926.
(3) 5-Aminolevulinate => Porphobilinogen. Reaction R00036 (BAE_00765), as in step 3 of module M00926.
(4) Porphobilinogen => Hydroxymethylbilane. Reaction R00084 (BAE_00775), as in step 4 of module M00926.
(5) Hydroxymethylbilane => Uroporphyrinogen III. Reaction R03165 (BAE_00770, BAE_16880), as in step 5 of module M00926.
(6) Uroporphyrinogen III => Precorrin 2. 2 S-Adenosyl-L-methionine + Uroporphyrinogen III <=> 2 S-Adenosyl-L-homocysteine + Precorrin 2 (R03194, EC 2.1.1.107). Catalysed by uroporphyrin-III C-methyltransferase: cobA (BAE_15195).
(7) Precorrin 2 => Sirohydrochlorin. Precorrin 2 + NAD+ <=> Sirohydrochlorin + NADH + H+ (R03947, EC 1.3.1.76). Catalysed by precorrin-2 dehydrogenase: BAE_15205.
(8) Sirohydrochlorin => Siroheme. Siroheme + 2 H+ <=> Fe2+ + Sirohydrochlorin (R02864, EC 4.99.1.4). Catalysed by sirohydrochlorin ferrochelatase: BAE_15200.

## Tetrahydrofolate biosynthesis, GTP => THF (module M00126, complete in this genome)
(1) GTP => Formamidopyrimidine nucleoside triphosphate. GTP + H2O <=> Formamidopyrimidine nucleoside triphosphate (R00428, EC 3.5.4.16). Catalysed by GTP cyclohydrolase IA: folE (BAE_17945); GTP cyclohydrolase IB: BAE_11195.
(2) Formamidopyrimidine nucleoside triphosphate => 2,5-Diaminopyrimidine nucleoside triphosphate. Formamidopyrimidine nucleoside triphosphate + H2O <=> 2,5-Diaminopyrimidine nucleoside triphosphate + Formate (R05046, EC 3.5.4.16). Catalysed by GTP cyclohydrolase IA: folE; GTP cyclohydrolase IB: BAE_11195.
(3) 2,5-Diaminopyrimidine nucleoside triphosphate <=> 2,5-Diamino-6-(5'-triphosphoryl-3',4'-trihydroxy-2'-oxopentyl)-amino-4-oxopyrimidine (R05048, EC 3.5.4.16). Catalysed by GTP cyclohydrolase IA: folE; GTP cyclohydrolase IB: BAE_11195.
(4) 2,5-Diamino-6-(5'-triphosphoryl-3',4'-trihydroxy-2'-oxopentyl)-amino-4-oxopyrimidine => 7,8-Dihydroneopterin 3'-triphosphate. 7,8-Dihydroneopterin 3'-triphosphate + H2O <=> 2,5-Diamino-6-(5'-triphosphoryl-3',4'-trihydroxy-2'-oxopentyl)-amino-4-oxopyrimidine (R04639, EC 3.5.4.16). Catalysed by GTP cyclohydrolase IA: folE; GTP cyclohydrolase IB: BAE_11195.
(5) 7,8-Dihydroneopterin 3'-triphosphate => Dihydroneopterin phosphate. Reaction R04638. No gene is listed for this step.
(6) Dihydroneopterin phosphate => 7,8-Dihydroneopterin. Reaction R04621. No gene is listed for this step.
- Alternative to steps 5-6: 7,8-Dihydroneopterin 3'-triphosphate => 7,8-Dihydroneopterin. 7,8-Dihydroneopterin 3'-triphosphate + 3 H2O <=> 7,8-Dihydroneopterin + 3 Orthophosphate (R04620, EC 3.1.3.1). Catalysed by alkaline phosphatase: BAE_12335.
(7) 7,8-Dihydroneopterin => 6-(Hydroxymethyl)-7,8-dihydropterin. 7,8-Dihydroneopterin <=> Glycolaldehyde + 6-(Hydroxymethyl)-7,8-dihydropterin (R03504, EC 4.1.2.25). Catalysed by 7,8-dihydroneopterin aldolase/epimerase/oxygenase: folB (BAE_08005).
(8) 6-(Hydroxymethyl)-7,8-dihydropterin => 6-Hydroxymethyl-7,8-dihydropterin diphosphate. ATP + 6-(Hydroxymethyl)-7,8-dihydropterin <=> AMP + 6-Hydroxymethyl-7,8-dihydropterin diphosphate (R03503, EC 2.7.6.3). Catalysed by 2-amino-4-hydroxy-6-hydroxymethyldihydropteridine diphosphokinase: folK (BAE_08010).
(9) From the product of step 7: 6-(Hydroxymethyl)-7,8-dihydropterin => Dihydropteroate. 6-(Hydroxymethyl)-7,8-dihydropterin + 4-Aminobenzoate <=> Dihydropteroate + H2O (R03066, EC 2.5.1.15). Catalysed by dihydropteroate synthase: folP (BAE_08000).
(10) From the product of step 8: 6-Hydroxymethyl-7,8-dihydropterin diphosphate => Dihydropteroate. 6-Hydroxymethyl-7,8-dihydropterin diphosphate + 4-Aminobenzoate <=> Diphosphate + Dihydropteroate (R03067, EC 2.5.1.15). Catalysed by dihydropteroate synthase: folP.
(11) Dihydropteroate => Dihydrofolate. ATP + Dihydropteroate + L-Glutamate <=> ADP + Orthophosphate + Dihydrofolate (R02237, EC 6.3.2.12, 6.3.2.17). Catalysed by dihydrofolate synthase / folylpolyglutamate synthase: BAE_00735.
(12) Dihydrofolate <=> Tetrahydrofolate. Tetrahydrofolate + NAD+ <=> Dihydrofolate + NADH + H+ (R00936, EC 1.5.1.3). Catalysed by dihydrofolate reductase: BAE_17465. Alternatively: Tetrahydrofolate + NADP+ <=> Dihydrofolate + NADPH + H+ (R00939, EC 1.5.1.3). Catalysed by dihydrofolate reductase: BAE_17465.

## Pyrimidine ribonucleotide biosynthesis, UMP => UDP/UTP,CDP/CTP (module M00052, complete in this genome)
(1) UMP <=> UDP. ATP + UMP <=> ADP + UDP (R00158, EC 2.7.4.22). Catalysed by uridylate kinase: BAE_15645.
(2) UDP <=> UTP. ATP + UDP <=> ADP + UTP (R00156, EC 2.7.4.6). Catalysed by nucleoside-diphosphate kinase: BAE_17920.
(3) UTP => CTP. ATP + UTP + Ammonia <=> ADP + Orthophosphate + CTP (R00571, EC 6.3.4.2). Catalysed by CTP synthase: BAE_05700. Alternatively: ATP + UTP + L-Glutamine + H2O <=> ADP + Orthophosphate + CTP + L-Glutamate (R00573, EC 6.3.4.2). Catalysed by CTP synthase: BAE_05700.
(4) CTP <=> CDP. ATP + CDP <=> ADP + CTP (R00570, EC 2.7.4.6). Catalysed by nucleoside-diphosphate kinase: BAE_17920.

## NAD biosynthesis, aspartate => quinolinate => NAD (module M00115, complete in this genome)
(1) L-Aspartate => Iminoaspartate. L-Aspartate + Oxygen <=> Iminoaspartate + Hydrogen peroxide (R00481, EC 1.4.3.16). Catalysed by L-aspartate oxidase: BAE_00630.
(2) Iminoaspartate => Quinolinate. Quinolinate + 2 H2O + Orthophosphate <=> Iminoaspartate + Glycerone phosphate (R04292, EC 2.5.1.72). Catalysed by quinolinate synthase: BAE_00620.
(3) Quinolinate => Nicotinate D-ribonucleotide. Nicotinate D-ribonucleotide + Diphosphate + CO2 <=> Quinolinate + 5-Phospho-alpha-D-ribose 1-diphosphate (R03348, EC 2.4.2.19). Catalysed by nicotinate-nucleotide pyrophosphorylase (carboxylating): BAE_00625.
(4) Nicotinate D-ribonucleotide => Deamino-NAD+. ATP + Nicotinate D-ribonucleotide <=> Diphosphate + Deamino-NAD+ (R03005, EC 2.7.7.18). Catalysed by nicotinate-nucleotide adenylyltransferase: BAE_19400.
(5) Deamino-NAD+ => NAD+. ATP + Deamino-NAD+ + Ammonia <=> AMP + Diphosphate + NAD+ (R00189, EC 6.3.1.5). Catalysed by NAD+ synthase: BAE_09345.

## Pantothenate biosynthesis, valine/L-aspartate => pantothenate (module M00119, complete in this genome)
(1) L-Valine <=> 3-Methyl-2-oxobutanoic acid. L-Valine + 2-Oxoglutarate <=> 3-Methyl-2-oxobutanoic acid + L-Glutamate (R01214, EC 2.6.1.42). Catalysed by branched-chain amino acid aminotransferase: BAE_00860, BAE_06335.
(2) 3-Methyl-2-oxobutanoic acid => 2-Dehydropantoate. 5,10-Methylenetetrahydrofolate + 3-Methyl-2-oxobutanoic acid + H2O <=> Tetrahydrofolate + 2-Dehydropantoate (R01226, EC 2.1.2.11). Catalysed by 3-methyl-2-oxobutanoate hydroxymethyltransferase: panB (BAE_17770).
(3) 2-Dehydropantoate => (R)-Pantoate. (R)-Pantoate + NADP+ <=> 2-Dehydropantoate + NADPH + H+ (R02472, EC 1.1.1.169). Catalysed by 2-dehydropantoate 2-reductase: BAE_14915.
(4) New starting compound: L-Aspartate => beta-Alanine. L-Aspartate <=> beta-Alanine + CO2 (R00489, EC 4.1.1.11). Catalysed by aspartate 1-decarboxylase: panD (BAE_17760).
(5) (R)-Pantoate + beta-Alanine => Pantothenate. ATP + (R)-Pantoate + beta-Alanine <=> AMP + Diphosphate + Pantothenate (R02473, EC 6.3.2.1). Catalysed by pantoate--beta-alanine ligase: BAE_17765.

## Coenzyme A biosynthesis, pantothenate => CoA (module M00120, complete in this genome)
(1) Pantothenate => D-4'-Phosphopantothenate. ATP + Pantothenate <=> ADP + D-4'-Phosphopantothenate (R03018, EC 2.7.1.33). Catalysed by type I pantothenate kinase: coaA (BAE_18435); type III pantothenate kinase: BAE_07965.
(2) D-4'-Phosphopantothenate => (R)-4'-Phosphopantothenoyl-L-cysteine. CTP + D-4'-Phosphopantothenate + L-Cysteine <=> CMP + Diphosphate + (R)-4'-Phosphopantothenoyl-L-cysteine (R04231, EC 6.3.2.5). Catalysed by phosphopantothenoylcysteine decarboxylase / phosphopantothenate---cysteine ligase: coaBC (BAE_15240).
(3) (R)-4'-Phosphopantothenoyl-L-cysteine => Pantetheine 4'-phosphate. (R)-4'-Phosphopantothenoyl-L-cysteine <=> Pantetheine 4'-phosphate + CO2 (R03269, EC 4.1.1.36). Catalysed by phosphopantothenoylcysteine decarboxylase / phosphopantothenate---cysteine ligase: coaBC.
(4) Pantetheine 4'-phosphate => Dephospho-CoA. ATP + Pantetheine 4'-phosphate <=> Diphosphate + Dephospho-CoA (R03035, EC 2.7.7.3). Catalysed by pantetheine-phosphate adenylyltransferase: BAE_14870.
(5) Dephospho-CoA => CoA. ATP + Dephospho-CoA <=> ADP + CoA (R00130, EC 2.7.1.24). Catalysed by dephospho-CoA kinase: BAE_01210.

## Molybdenum cofactor biosynthesis, GTP => molybdenum cofactor (module M00880, complete in this genome)
(1) GTP => (8S)-3',8-Cyclo-7,8-dihydroguanosine 5'-triphosphate. GTP + S-Adenosyl-L-methionine + Reduced acceptor <=> (8S)-3',8-Cyclo-7,8-dihydroguanosine 5'-triphosphate + 5'-Deoxyadenosine + L-Methionine + Acceptor (R09394, EC 4.1.99.22). Catalysed by GTP 3',8-cyclase: moaA (BAE_05480).
(2) (8S)-3',8-Cyclo-7,8-dihydroguanosine 5'-triphosphate => Precursor Z. (8S)-3',8-Cyclo-7,8-dihydroguanosine 5'-triphosphate + H2O <=> Precursor Z + Diphosphate (R11372, EC 4.6.1.17). Catalysed by cyclic pyranopterin monophosphate synthase: moaC (BAE_10560).
(3) Precursor Z => Molybdopterin. Precursor Z + 2 Thiocarboxy-[sulfur-carrier protein] <=> Molybdopterin + 2 Sulfur-carrier protein (R09395, EC 2.8.1.12). Catalysed by molybdopterin synthase catalytic subunit: BAE_14515.
